Lysine metabolism in Escherichia coli BW25113
Subsystem of AGORA2 Escherichia coli BW25113, a genome-scale metabolic model of Escherichia coli BW25113, version 2.01. It holds 15 reactions and 8 genes.

1. dihydrodipicolinate synthase (DHDPS), EC 4.3.3.7
   L-Aspartate 4-semialdehyde + Pyruvate => 2,3-Dihydrodipicolinate + 2 H2O + H+  (cytosol)

2. Dihydrodipicolinate reductase (NADPH), reversible (DHDPRyr), EC 1.3.1.26
   2,3-Dihydrodipicolinate + H+ + NADPH <=> NADP+ + 2,3,4,5-Tetrahydrodipicolinate  (cytosol)

3. tetrahydrodipicolinate succinylase (THDPS), EC 2.3.1.117
   H2O + Succinyl-CoA + 2,3,4,5-Tetrahydrodipicolinate => CoA + N-Succinyl-2-L-amino-6-oxoheptanedioate  (cytosol)
   Genes: BW25113_RS00830

4. succinyldiaminopimelate transaminase (SDPTA), EC 2.6.1.17
   2-Oxoglutarate + N-Succinyl-LL-2,6-diaminoheptanedioate <=> L-glutamate + N-Succinyl-2-L-amino-6-oxoheptanedioate  (cytosol)
   Genes: BW25113_RS17415

5. 5-aminopentanoate:2-oxoglutarate aminotransferase (APTNAT), EC 2.6.1.48
   5-Aminopentanoate + 2-Oxoglutarate <=> L-glutamate + 5-Oxopentanoate  (cytosol)

6. glutarate-semialdehyde:NAD+ oxidoreductase (OXPTNDH), EC 1.2.1.20
   H2O + NAD+ + 5-Oxopentanoate <=> Glutarate + 2 H+ + NADH  (cytosol)

7. glutaryl-CoA synthetase (GLCOAS), EC 6.2.1.6
   ATP + CoA + Glutarate => ADP + glutaryl-CoA(5-) + phosphate  (cytosol)

8. L-2-Amino-6-oxopimelate conversion to 2,3,4,5-Tetrahydrodipicolinate (spontaneous) (L2A6ODs)
   L-2-Amino-6-oxopimelate => H2O + H+ + 2,3,4,5-Tetrahydrodipicolinate  (cytosol)

9. succinyl-diaminopimelate desuccinylase (SDPDS), EC 3.5.1.18
   H2O + N-Succinyl-LL-2,6-diaminoheptanedioate => LL-2,6-Diaminoheptanedioate + Succinate  (cytosol)
   Genes: BW25113_RS12890

10. diaminopimelate epimerase (DAPE), EC 5.1.1.7
   LL-2,6-Diaminoheptanedioate <=> meso-2,6-Diaminoheptanedioate  (cytosol)
   Genes: BW25113_RS19780

11. diaminopimelate decarboxylase (DAPDC), EC 4.1.1.20
   meso-2,6-Diaminoheptanedioate + H+ => CO2 + L-lysine  (cytosol)
   Genes: BW25113_RS14765

12. Lysine 2,3-aminomutase (EC 5.4.3.2) (LYSAM)
   L-lysine <=> (3S)-3,6-Diaminohexanoate  (cytosol)
   Genes: BW25113_RS21540

13. lysine decarboxylase (LYSDC), EC 4.1.1.18
   H+ + L-lysine => 1,5-Diaminopentane + CO2  (cytosol)
   Genes: BW25113_RS21465 or BW25113_RS00930

14. Cadaverine aminotranferase (DAPAT)
   1,5-Diaminopentane + 2-Oxoglutarate => L-glutamate + H2O + H+ + Piperideine  (cytosol)

15. Piperideine dehydrogenase (PPRDNDH), EC 1.5.1
   2 H2O + NAD+ + Piperideine => 5-Aminopentanoate + H+ + NADH  (cytosol)